One subsystem of SRR9220259.asm1 (Gibbons-Lab/2021_microbiome_course_data), a genome-scale metabolic model of an organism or community that the file does not name: 64 reactions and 77 genes.
The model file names no subsystems; reactions are grouped by the subsystem or pathway that their identifiers have in BiGG, VMH, KEGG or MetaCyc, so a group may be only a fragment of its pathway.

1. 4 aminobutyrate reversible transport in via proton symport
   4-Aminobutanoate [extracellular space] + H+ [extracellular space] -> 4-Aminobutanoate [cytosol] + H+ [cytosol]
   Genes: k141_43_6

2. Acetaldehyde reversible transport
   Acetaldehyde [extracellular space] <-> Acetaldehyde [cytosol]
   Genes: none (spontaneous)

3. N-acetyl-D-mannosamine transport via PTS
   N-Acetyl-D-mannosamine [extracellular space] + Phosphoenolpyruvate [cytosol] -> N-Acetyl-D-mannosamine 6-phosphate [cytosol] + Pyruvate [cytosol]
   Genes: k141_204_76 or k141_254_14

4. Acetate transporter
   Acetate [extracellular space] -> Acetate [cytosol]
   Genes: k141_255_104

5. 2 oxoglutarate reversible transport via symport
   2-Oxoglutarate [extracellular space] + H+ [extracellular space] -> 2-Oxoglutarate [cytosol] + H+ [cytosol]
   Genes: k141_232_68 or k141_41_10

6. L alanine reversible transport via proton symport
   L-Alanine [extracellular space] + H+ [extracellular space] -> L-Alanine [cytosol] + H+ [cytosol]
   Genes: k141_113_3 or k141_182_24 or k141_23_12

7. Alanine-Sodium symporter
   L-Alanine [extracellular space] + Sodium [extracellular space] -> L-Alanine [cytosol] + Sodium [cytosol]
   Genes: k141_113_3 or k141_200_31 or k141_23_12

8. L arganine reversible transport via proton symport
   L-Arginine [extracellular space] + H+ [extracellular space] -> L-Arginine [cytosol] + H+ [cytosol]
   Genes: k141_106_7 or k141_182_24 or k141_200_31

9. ARGtiDF
   L-Arginine [extracellular space] <-> L-Arginine [cytosol]
   Genes: k141_200_31

10. Benzoate transport (diffusion)
   Benzoate [extracellular space] <-> Benzoate [cytosol]
   Genes: none (spontaneous)

11. Choline transport via proton symport
   Choline [extracellular space] + H+ [extracellular space] -> Choline [cytosol] + H+ [cytosol]
   Genes: k141_255_71 or k141_41_108

12. CO2 transporter via diffusion
   CO2 [extracellular space] <-> CO2 [cytosol]
   Genes: k141_228_26 (can also be spontaneous)

13. L cysteine reversible transport via proton symport
   L-Cysteine [extracellular space] + H+ [extracellular space] -> L-Cysteine [cytosol] + H+ [cytosol]
   Genes: k141_41_37

14. Cytidine transport in via sodium symport
   Cytidine [extracellular space] + Sodium [extracellular space] -> Cytidine [cytosol] + Sodium [cytosol]
   Genes: k141_122_26 or k141_241_18

15. Deoxyadenosine transport in via proton symport
   Deoxyadenosine [extracellular space] + H+ [extracellular space] -> Deoxyadenosine [cytosol] + H+ [cytosol]
   Genes: k141_122_26 or k141_241_18

16. Deoxycytidine transport in via proton symport
   Deoxycytidine [extracellular space] + H+ [extracellular space] -> Deoxycytidine [cytosol] + H+ [cytosol]
   Genes: k141_122_26 or k141_182_29 or k141_241_18

17. Deoxyguanosine transport in via proton symport
   Deoxyguanosine [extracellular space] + H+ [extracellular space] -> Deoxyguanosine [cytosol] + H+ [cytosol]
   Genes: k141_241_18

18. Deoxyinosine transport in via proton symport
   Deoxyinosine [extracellular space] + H+ [extracellular space] -> Deoxyinosine [cytosol] + H+ [cytosol]
   Genes: k141_241_18

19. Deoxyribose transport via ABC system
   ATP [cytosol] + Deoxyribose [extracellular space] + H2O [cytosol] -> ADP [cytosol] + Deoxyribose [cytosol] + H+ [cytosol] + Phosphate [cytosol]
   Genes: k141_60_2 and k141_60_3 and k141_60_4 and k141_60_5

20. Deoxyuridine transport in via proton symport
   Deoxyuridine [extracellular space] + H+ [extracellular space] -> Deoxyuridine [cytosol] + H+ [cytosol]
   Genes: k141_122_26 or k141_241_18

21. D lactate transport via proton symport
   H+ [extracellular space] + D-Lactate [extracellular space] -> H+ [cytosol] + D-Lactate [cytosol]
   Genes: k141_45_41

22. Ethanolamine transport via diffusion  extracellular
   Ethanolamine [extracellular space] <-> Ethanolamine [cytosol]
   Genes: k141_254_40

23. Iron  II  transport
   Fe2+ [extracellular space] -> Fe2+ [cytosol]
   Genes: k141_104_12 or k141_124_68 or k141_78_50 or k141_7_16

24. Formate transport via diffusion
   Formate [cytosol] -> Formate [extracellular space]
   Genes: k141_36_5

25. Fructose transport via PEP:Pyr PTS (f6p generating)
   D-Fructose [extracellular space] + Phosphoenolpyruvate [cytosol] -> D-Fructose 6-phosphate [cytosol] + Pyruvate [cytosol]
   Genes: k141_122_23 or (k141_41_126 and k141_80_36) or (k141_7_54 and k141_7_55) or (k141_122_23 and k141_14_37 and k141_80_38) or (k141_14_37 and k141_14_38 and k141_14_39) or (k141_14_38 and k141_14_39 and k141_77_2 and k141_80_35) or (k141_41_124 and k141_41_126 and k141_77_3 and k141_80_36)

26. Fumarate transport via proton symport (2 H)
   Fumarate [extracellular space] + 2 H+ [extracellular space] -> Fumarate [cytosol] + 2 H+ [cytosol]
   Genes: k141_257_8

27. D-glucose transport in via proton symport
   D-Glucose [extracellular space] + H+ [extracellular space] -> D-Glucose [cytosol] + H+ [cytosol]
   Genes: k141_220_75 or k141_238_6

28. L glutamine reversible transport via proton symport
   L-Glutamine [extracellular space] + H+ [extracellular space] -> L-Glutamine [cytosol] + H+ [cytosol]
   Genes: k141_182_24

29. Glyceraldehyde facilitated diffusion
   D-Glyceraldehyde [extracellular space] <-> D-Glyceraldehyde [cytosol]
   Genes: k141_228_26 or k141_7_29

30. Glycolate transport via proton symport, reversible
   Glycolate [extracellular space] + H+ [extracellular space] -> Glycolate [cytosol] + H+ [cytosol]
   Genes: k141_256_60 or k141_45_41

31. Glycerol transport via channel
   Glycerol [cytosol] <-> Glycerol [extracellular space]
   Genes: k141_228_26 or k141_7_29

32. Glycine reversible transport via proton symport
   Glycine [extracellular space] + H+ [extracellular space] -> Glycine [cytosol] + H+ [cytosol]
   Genes: k141_113_3 or k141_182_24 or k141_23_12 or k141_78_31

33. Glycine transport via sodium symport
   Glycine [extracellular space] + Sodium [extracellular space] -> Glycine [cytosol] + Sodium [cytosol]
   Genes: k141_113_3

34. Guanine transport
   Guanine [extracellular space] <-> Guanine [cytosol]
   Genes: k141_205_7

35. Guanine reversible transport via proton symport
   Guanine [extracellular space] + H+ [extracellular space] -> Guanine [cytosol] + H+ [cytosol]
   Genes: k141_213_33

36. H2O transport via diffusion
   H2O [extracellular space] <-> H2O [cytosol]
   Genes: k141_228_26 or k141_238_6 or k141_7_29 (can also be spontaneous)

37. Hypoxanthine reversible transport via proton symport
   H+ [extracellular space] + Hypoxanthine [extracellular space] -> H+ [cytosol] + Hypoxanthine [cytosol]
   Genes: k141_213_33

38. L lysine reversible transport via proton symport
   H+ [extracellular space] + L-Lysine [extracellular space] -> H+ [cytosol] + L-Lysine [cytosol]
   Genes: k141_182_24

39. LYStiDF
   L-Lysine [extracellular space] <-> L-Lysine [cytosol]
   Genes: k141_182_24 or k141_200_31

40. L lactate reversible transport via proton symport
   H+ [extracellular space] + L-Lactate [extracellular space] -> H+ [cytosol] + L-Lactate [cytosol]
   Genes: k141_132_19 or k141_256_60 or k141_45_41

41. Maltotetraose transport via ABC system, EC 3.6.3
   ATP [cytosol] + H2O [cytosol] + Maltotetraose [extracellular space] -> ADP [cytosol] + H+ [cytosol] + Maltotetraose [cytosol] + Phosphate [cytosol]
   Genes: k141_209_10 and k141_209_8 and k141_209_9

42. Maltose transport in via proton symport
   H+ [extracellular space] + Maltose [extracellular space] -> H+ [cytosol] + Maltose [cytosol]
   Genes: k141_255_66

43. Malate transport via proton symport (2 H)
   2 H+ [extracellular space] + L-Malate [extracellular space] -> 2 H+ [cytosol] + L-Malate [cytosol]
   Genes: k141_257_8

44. D mannose transport in via proton symport
   H+ [extracellular space] + D-Mannose [extracellular space] -> H+ [cytosol] + D-Mannose [cytosol]
   Genes: k141_14_30 or k141_255_66

45. Sodium transport (uniport)
   Sodium [extracellular space] -> Sodium [cytosol]
   Genes: k141_238_6 or k141_35_138

46. Sodium proton antiporter  HNA is 11
   H+ [extracellular space] + Sodium [cytosol] -> H+ [cytosol] + Sodium [extracellular space]
   Genes: k141_205_2 or k141_255_95 or k141_35_138 or k141_96_118 or k141_96_90

47. Ammonia reversible transport
   Ammonium [extracellular space] <-> Ammonium [cytosol]
   Genes: k141_210_10 or k141_7_29

48. Nmntp
   H+ [extracellular space] + NMN [extracellular space] -> H+ [cytosol] + NMN [cytosol]
   Genes: k141_190_131

49. Phosphate reversible transport via symport
   H+ [extracellular space] + Phosphate [extracellular space] -> H+ [cytosol] + Phosphate [cytosol]
   Genes: k141_43_119 or k141_91_2

50. Pantothenate reversible transport via proton symport
   H+ [extracellular space] + (R)-Pantothenate [extracellular space] -> H+ [cytosol] + (R)-Pantothenate [cytosol]
   Genes: k141_35_137

51. L proline reversible transport via proton symport
   H+ [extracellular space] + L-Proline [extracellular space] -> H+ [cytosol] + L-Proline [cytosol]
   Genes: k141_111_9 or k141_195_118 or k141_199_14 or k141_224_21 or k141_232_68 or k141_35_90

52. Na+/Proline-L symporter
   Sodium [extracellular space] + L-Proline [extracellular space] -> Sodium [cytosol] + L-Proline [cytosol]
   Genes: k141_195_118

53. Pyruvate transport in via proton symport
   H+ [extracellular space] + Pyruvate [extracellular space] -> H+ [cytosol] + Pyruvate [cytosol]
   Genes: k141_224_21

54. Spermidine transport in via proton antiport
   H+ [extracellular space] + Spermidine [cytosol] -> H+ [cytosol] + Spermidine [extracellular space]
   Genes: k141_216_40

55. Succinate transport via proton symport
   H+ [extracellular space] + Succinate [extracellular space] -> H+ [cytosol] + Succinate [cytosol]
   Genes: k141_257_8 or k141_35_63 or k141_41_10

56. Thymidine transport in via sodium symport
   Sodium [extracellular space] + Thymidine [extracellular space] -> Sodium [cytosol] + Thymidine [cytosol]
   Genes: k141_122_26 or k141_241_18

57. Thymine reversible transport via facilated diffusion
   Thymine [extracellular space] <-> Thymine [cytosol]
   Genes: k141_205_7

58. Uracil transport via facilated diffusion
   Uracil [extracellular space] <-> Uracil [cytosol]
   Genes: k141_205_7 or k141_99_40

59. Urea transport via facilitate diffusion
   Urea [extracellular space] <-> Urea [cytosol]
   Genes: k141_228_26 or k141_238_6 or k141_7_29

60. Uridine transport in via proton symport
   H+ [extracellular space] + Uridine [extracellular space] -> H+ [cytosol] + Uridine [cytosol]
   Genes: k141_122_26 or k141_182_29 or k141_241_18

61. D xylose reversible transport
   D-Xylose [extracellular space] <-> D-Xylose [cytosol]
   Genes: k141_240_18 or (k141_41_124 and k141_41_126 and k141_77_4)

62. Ornithine transport via diffusion
   Ornithine [extracellular space] <-> Ornithine [cytosol]
   Genes: k141_200_31

63. Putrescine/ornithine antiporter
   Ornithine [cytosol] + Putrescine [extracellular space] <-> Ornithine [extracellular space] + Putrescine [cytosol]
   Genes: k141_219_43

64. Orntithine reversible transport in via proton symport
   H+ [extracellular space] + Ornithine [extracellular space] -> H+ [cytosol] + Ornithine [cytosol]
   Genes: k141_182_24

Genes: k141_43_6, k141_204_76, k141_254_14, k141_255_104, k141_232_68, k141_41_10, k141_113_3, k141_182_24, k141_23_12, k141_200_31, k141_106_7, k141_255_71, k141_41_108, k141_228_26, k141_41_37, k141_122_26, k141_241_18, k141_182_29, k141_60_2, k141_60_3, k141_60_4, k141_60_5, k141_45_41, k141_254_40, k141_104_12, k141_124_68, k141_78_50, k141_7_16, k141_36_5, k141_122_23, k141_41_126, k141_80_36, k141_7_54, k141_7_55, k141_14_37, k141_80_38, k141_14_38, k141_14_39, k141_77_2, k141_80_35, k141_41_124, k141_77_3, k141_257_8, k141_220_75, k141_238_6, k141_7_29, k141_256_60, k141_78_31, k141_205_7, k141_213_33, k141_132_19, k141_209_10, k141_209_8, k141_209_9, k141_255_66, k141_14_30, k141_35_138, k141_205_2, k141_255_95, k141_96_118, k141_96_90, k141_210_10, k141_190_131, k141_43_119, k141_91_2, k141_35_137, k141_111_9, k141_195_118, k141_199_14, k141_224_21, k141_35_90, k141_219_43, k141_216_40, k141_35_63, k141_99_40, k141_240_18, k141_77_4

Subsystem: Transport, extracellular